Pathway: Biosynthesis of cofactors - Methanobacterium sp. ACI-7
KEGG pathway meac01240
Organism: Methanobacterium sp. ACI-7 (Prokaryotes > Archaea > Methanobacteriota > Methanobacterium)
Projected from a reference pathway through KEGG orthologs, so not all of it need apply to this organism.
Only part of this genome's gene assignments is listed here.
Class: Pathway map

[Reactions]
Sirohydrochlorin => Cobalt-sirohydrochlorin. Sirohydrochlorin + Cobalt ion <=> Cobalt-sirohydrochlorin + 2 H+ (R05807, EC 4.99.1.3). Catalysed by sirohydrochlorin cobalto/nickelchelatase: cfbA (ACBM69_02645).
Cobalt-sirohydrochlorin => Cobalt-factor III. Cobalt-sirohydrochlorin + S-Adenosyl-L-methionine <=> Cobalt-factor III + S-Adenosyl-L-homocysteine (R05808, EC 2.1.1.151). Catalysed by precorrin-2/cobalt-factor-2 C20-methyltransferase: cobI (ACBM69_02940).
Precorrin 2 => Precorrin 3A. S-Adenosyl-L-methionine + Precorrin 2 <=> S-Adenosyl-L-homocysteine + Precorrin 3A + H+ (R03948, EC 2.1.1.130). Catalysed by precorrin-2/cobalt-factor-2 C20-methyltransferase: cobI.
L-Glutamyl-tRNA(Glu) => (S)-4-Amino-5-oxopentanoate. L-Glutamyl-tRNA(Glu) + NADPH + H+ <=> (S)-4-Amino-5-oxopentanoate + tRNA(Glu) + NADP+ (R04109, EC 1.2.1.70). Catalysed by glutamyl-tRNA reductase: hemA (ACBM69_01360).
5-Amino-6-(1-D-ribitylamino)uracil + L-3,4-Dihydroxybutan-2-one 4-phosphate => 6,7-Dimethyl-8-(D-ribityl)lumazine. 5-Amino-6-(1-D-ribitylamino)uracil + L-3,4-Dihydroxybutan-2-one 4-phosphate <=> 6,7-Dimethyl-8-(D-ribityl)lumazine + 2 H2O + Orthophosphate (R04457, EC 2.5.1.78). Catalysed by 6,7-dimethyl-8-ribityllumazine synthase: ribH (ACBM69_02690).
6,7-Dimethyl-8-(D-ribityl)lumazine => Riboflavin. 2 6,7-Dimethyl-8-(D-ribityl)lumazine <=> Riboflavin + 5-Amino-6-(1-D-ribitylamino)uracil (R00066, EC 2.5.1.9). Catalysed by riboflavin synthase: ribC (ACBM69_10900).
Orotate + 5-Phospho-alpha-D-ribose 1-diphosphate => Orotidine 5'-phosphate. Orotidine 5'-phosphate + Diphosphate <=> Orotate + 5-Phospho-alpha-D-ribose 1-diphosphate (R01870, EC 2.4.2.10). Catalysed by orotate phosphoribosyltransferase: pyrE (ACBM69_00370).
Phosphoenolpyruvate => (2R)-O-Phospho-3-sulfolactate. (2R)-O-Phospho-3-sulfolactate <=> Sulfite + Phosphoenolpyruvate (R07476, EC 4.4.1.19). Catalysed by phosphosulfolactate synthase: comA (ACBM69_01050).
3-Sulfopyruvate => Sulfoacetaldehyde. 3-Sulfopyruvate <=> Sulfoacetaldehyde + CO2 (R05774, EC 4.1.1.79). Catalysed by sulfopyruvate decarboxylase subunit alpha: comD (ACBM69_04350).
Sirohydrochlorin => Nickel-sirohydrochlorin. Sirohydrochlorin + Nickel(2+) <=> Nickel-sirohydrochlorin + 2 H+ (R11626, EC 4.99.1.11). Catalysed by sirohydrochlorin cobalto/nickelchelatase: cfbA.
D-Ribose 5-phosphate + D-Glyceraldehyde 3-phosphate + L-Glutamine => Pyridoxal phosphate. D-Ribose 5-phosphate + D-Glyceraldehyde 3-phosphate + L-Glutamine <=> Pyridoxal phosphate + L-Glutamate + 3 H2O + Orthophosphate (R10089, EC 4.3.3.6). Catalysed by pyridoxal 5'-phosphate synthase pdxS subunit: pdxS (ACBM69_00790).
